KBase model GCF_000022905.1: Phenylalanine, tyrosine and tryptophan biosynthesis
Organism: Corynebacterium aurimucosum ATCC 700975
19 reactions and 19 genes.
The model file names no subsystems; reactions are grouped by the subsystem or pathway that their identifiers have in BiGG, VMH, KEGG or MetaCyc, so a group may be only a fragment of its pathway.

- NADP + Pretyrosine → NADPH + CO2 + L-Tyrosine in the cytosol. L-arogenate:NADP+ oxidoreductase (EC 1.3.1.78, 1.3.1.79), encoded by CAURI_RS00920. KEGG R00733.
- ATP + Shikimate ⇌ ADP + H+ + 3-phosphoshikimate in the cytosol. ATP:shikimate 3-phosphotransferase (EC 2.7.1.71), encoded by CAURI_RS07255. KEGG R02412.
- Phosphoenolpyruvate + 3-phosphoshikimate ⇌ Phosphate + 5-O--1-Carboxyvinyl-3-phosphoshikimate in the cytosol. Phosphoenolpyruvate:3-phosphoshikimate 5-O-(1-carboxyvinyl)-transferase (EC 2.5.1.19), encoded by aroA. KEGG R03460.
- 5-O--1-Carboxyvinyl-3-phosphoshikimate → Phosphate + Chorismate in the cytosol. 5-O-(1-Carboxyvinyl)-3-phosphoshikimate phosphate-lyase (chorismate-forming) (EC 4.2.3.5), encoded by aroC. KEGG R01714.
- L-Glutamine + Chorismate → Pyruvate + L-Glutamate + H+ + Anthranilate in the cytosol. Chorismate pyruvate-lyase (amino-accepting) (EC 4.1.3.27), encoded by CAURI_RS13080 and CAURI_RS13085. KEGG R00986.
- Anthranilate + PRPP → PPi + H+ + N-5-phosphoribosyl-anthranilate in the cytosol. N-(5-Phospho-D-ribosyl)anthranilate:pyrophosphate phosphoribosyl-transferase (EC 2.4.2.18), encoded by trpD. KEGG R01073.
- N-5-phosphoribosyl-anthranilate ⇌ 1-(2-carboxyphenylamino)-1-deoxyribulose 5-phosphate in the cytosol. N-(5-Phospho-beta-D-ribosyl)anthranilate ketol-isomerase (EC 5.3.1.24), encoded by CAURI_RS00095 and trpCF. KEGG R03509.
- H+ + 1-(2-carboxyphenylamino)-1-deoxyribulose 5-phosphate → H2O + CO2 + Indoleglycerol phosphate in the cytosol. 1-(2-Carboxyphenylamino)-1-deoxy-D-ribulose-5-phosphate carboxy-lyase(cyclizing) (EC 4.1.1.48), encoded by CAURI_RS08430 and trpCF. KEGG R03508.
- Indoleglycerol phosphate ⇌ Glyceraldehyde3-phosphate + indol in the cytosol. (1S,2R)-1-C-(indol-3-yl)glycerol 3-phosphate D-glyceraldehyde-3-phosphate-lyase (EC 4.1.2.8, 4.2.1.20), encoded by trpB and trpA. KEGG R02340.
- L-Serine + indol → H2O + L-Tryptophan in the cytosol. L-serine hydro-lyase (adding indole; L-tryptophan-forming) (EC 4.2.1.122, 4.2.1.20), encoded by trpB and trpA. KEGG R00674.
- NH3 + Chorismate → H2O + Pyruvate + H+ + Anthranilate in the cytosol. chorismate pyruvate-lyase (amino-accepting; anthranilate-forming) (EC 4.1.3.27), encoded by CAURI_RS13080 and CAURI_RS13085. KEGG R00985.
- Chorismate → Prephenate in the cytosol. Chorismate pyruvatemutase (EC 5.4.99.5), no gene assigned. KEGG R01715.
- H+ + Prephenate → H2O + CO2 + Phenylpyruvate in the cytosol. prephenate hydro-lyase (decarboxylating; phenylpyruvate-forming) (EC 4.2.1.51, 4.2.1.91), encoded by pheA. KEGG R01373.
- Oxaloacetate + Pretyrosine ⇌ L-Aspartate + Prephenate in the cytosol. L-arogenate:2-oxoglutarate aminotransferase (EC 2.6.1.57, 2.6.1.78), encoded by CAURI_RS03450 and hisC. KEGG R01731.
- NADP + Shikimate ⇌ NADPH + H+ + 3-Dehydroshikimate in the cytosol. Shikimate:NADP+ 3-oxidoreductase (EC 1.1.1.25, 1.1.1.282), encoded by CAURI_RS07270. KEGG R02413.
- H2O + Phosphoenolpyruvate + D-Erythrose4-phosphate → Phosphate + DAHP in the cytosol. Phosphoenolpyruvate:D-erythrose-4-phosphate C-(1-carboxyvinyl)transferase (phosphate hydrolysing, 2-carboxy-2-oxoethyl-forming) (EC 2.5.1.54, 4.1.2.15), encoded by CAURI_RS08790. KEGG R01826.
- DAHP → Phosphate + 5-Dehydroquinate in the cytosol. 2-Dehydro-3-deoxy-D-arabino-heptonate 7-phosphate phosphate-lyase (cyclyzing) (EC 4.2.3.4), encoded by aroB. KEGG R03083.
- 5-Dehydroquinate → H2O + 3-Dehydroshikimate in the cytosol. 3-Dehydroquinate hydro-lyase (EC 4.2.1.10), encoded by CAURI_RS07245. KEGG R03084.
- NAD + Pretyrosine → NADH + CO2 + L-Tyrosine in the cytosol. L-arogenate:NAD+ oxidoreductase (EC 1.3.1.43, 1.3.1.79), encoded by CAURI_RS00920. KEGG R00732.